Reactions with no subsystem in an organism or community that the file does not name (part 2 of 2)
Subsystem of TorientalisShintoku (maureencarey/paradigm), a genome-scale metabolic model of an organism or community that the file does not name. It holds 170 reactions and 50 genes.

106. Stearoyl-[acyl-carrier-protein] delta9-desaturase ((9Z)-n-C18:1) (ACP1819ZD9DSc)
   Oxidized ferredoxin + 4 NADPH + O2 + Octadecanoyl-ACP (n-C18:0ACP) -> Reduced ferredoxin + 2 H2O + 4 NADP+ + Cis-octadec-9-enoyl-[acyl-carrier protein] ((9Z)-n-C18:1)  (cytosol)
   Genes: TOT_040000881-t26_1-p1

107. 1-octadecanoyl-sn-glycerol 3-phosphate O-acyltransferase ((9Z)-C18:1) (ACP substrate) (AGPAT1801819Zhc)
   1-octadecanoyl-sn-glycerol 3-phosphate + Cis-octadec-9-enoyl-[acyl-carrier protein] ((9Z)-n-C18:1) -> Acyl carrier protein + 1-octadecanoyl,2-(9Z)-octadecenoyl-sn-glycerol 3-phosphate  (cytosol)
   Genes: TOT_020000716-t26_1-p1

108. Long-chain-fatty-acid-[acyl-carrier-protein] ligase (18:1(11Z)) (AACPS5_1c)
   Acyl carrier protein + ATP + Octadecenoate (n-C18:1) -> AMP + H+ + Cis-octadec-11-enoyl-[acyl-carrier protein] (n-C18:1) + Diphosphate  (cytosol)
   Genes: TOT_020000093-t26_1-p1

109. 1-octadec-9-enoyl-sn-glycerol 3-phosphateO-acyltransferase ((11Z)-C18:1) (ACP substrate) (AGPAT1819Z18111Zhc)
   1-octadec-9-enoyl-sn-glycerol 3-phosphate + Cis-octadec-11-enoyl-[acyl-carrier protein] (n-C18:1) -> Acyl carrier protein + 1-(9Z)-octadecenoyl,2-(11Z)-octadecenoyl-sn-glycerol 3-phosphate  (cytosol)
   Genes: TOT_020000716-t26_1-p1

110. Long-chain-fatty-acid-[acyl-carrier-protein] ligase (18:1(9Z)) (AACP1819ZSc)
   Acyl carrier protein + ATP + Octadecenoate (18:1(9Z)) -> AMP + H+ + Cis-octadec-9-enoyl-[acyl-carrier protein] ((9Z)-n-C18:1) + Diphosphate  (cytosol)
   Genes: TOT_020000093-t26_1-p1

111. 1-octadec-9-enoyl-sn-glycerol 3-phosphateO-acyltransferase ((9Z)-C18:1) (ACP substrate) (AGPAT1819Z1819Zhc)
   1-octadec-9-enoyl-sn-glycerol 3-phosphate + Cis-octadec-9-enoyl-[acyl-carrier protein] ((9Z)-n-C18:1) -> Acyl carrier protein + 1,2-di-(9Z)-octadecenoyl-sn-glycerol 3-phosphate  (cytosol)
   Genes: TOT_020000716-t26_1-p1

112. Long-chain-fatty-acid-[acyl-carrier-protein] ligase (18:0) (AACPS6_1c)
   Acyl carrier protein + ATP + Octadecanoate (n-C18:0) -> AMP + H+ + Octadecanoyl-ACP (n-C18:0ACP) + Diphosphate  (cytosol)
   Genes: TOT_020000093-t26_1-p1

113. Long-chain-fatty-acid-[acyl-carrier-protein] ligase (14:0) (AACPS1_1c)
   Acyl carrier protein + ATP + Tetradecanoate (n-C14:0) -> AMP + H+ + Myristoyl-ACP (n-C14:0ACP) + Diphosphate  (cytosol)
   Genes: TOT_020000093-t26_1-p1

114. Long-chain-fatty-acid-[acyl-carrier-protein] ligase (16:0) (AACPS3_1c)
   Acyl carrier protein + ATP + Hexadecanoate (n-C16:0) -> AMP + H+ + Palmitoyl-ACP (n-C16:0ACP) + Diphosphate  (cytosol)
   Genes: TOT_020000093-t26_1-p1

115. 1-octadec-11-enoyl-sn-glycerol 3-phosphate O-acyltransferase (n-C16:0) (ACP substrate) (AGPAT18111Z160hc)
   1-octadec-11-enoyl-sn-glycerol 3-phosphate + Palmitoyl-ACP (n-C16:0ACP) -> Acyl carrier protein + 1-(11Z)-octadecenoyl,2-hexadecanoyl-sn-glycerol 3-phosphate  (cytosol)
   Genes: TOT_020000716-t26_1-p1

116. Long-chain-fatty-acid-[acyl-carrier-protein] ligase (16:1(9Z)) (AACPS4_1c)
   Acyl carrier protein + ATP + Hexadecenoate (n-C16:1) -> AMP + H+ + Cis-hexadec-9-enoyl-[acyl-carrier protein] (n-C16:1) + Diphosphate  (cytosol)
   Genes: TOT_020000093-t26_1-p1

117. Acyl-[acyl-carrier-protein] delta9-desaturase ((9Z)-n-C16:1) (ACP1619ZD9DSc)
   Oxidized ferredoxin + 4 NADPH + O2 + Palmitoyl-ACP (n-C16:0ACP) -> Reduced ferredoxin + 2 H2O + Cis-hexadec-9-enoyl-[acyl-carrier protein] (n-C16:1) + 4 NADP+  (cytosol)
   Genes: TOT_040000881-t26_1-p1

118. 1-hexadecanoyl-sn-glycerol 3-phosphate O-acyltransferase ((9Z)-C18:1) (ACP substrate) (AGPAT1601819Zhc)
   1-hexadecanoyl-sn-glycerol 3-phosphate + Cis-octadec-9-enoyl-[acyl-carrier protein] ((9Z)-n-C18:1) -> Acyl carrier protein + 1-hexadecanoyl,2-(9Z)-octadecenoyl-sn-glycerol 3-phosphate  (cytosol)
   Genes: TOT_020000716-t26_1-p1

119. 1-octadec-11-enoyl-sn-glycerol 3-phosphate O-acyltransferase ((9Z)-C18:1) (ACP substrate) (AGPAT18111Z1819Zhc)
   1-octadec-11-enoyl-sn-glycerol 3-phosphate + Cis-octadec-9-enoyl-[acyl-carrier protein] ((9Z)-n-C18:1) -> Acyl carrier protein + 1-(11Z)-octadecenoyl,2-(9Z)-octadecenoyl-sn-glycerol 3-phosphate  (cytosol)
   Genes: TOT_020000716-t26_1-p1

120. Omega-3 desaturase (18:3(9Z,12Z,15Z)/16:0) (DGDG) (DGDGW3DS1839Z12Z15Z160c)
   Digalactosyldiacylglycerol (1-(9Z,12Z)-octadecadienoyl,2-hexadecanoyl, 18:2(9Z,12Z)/16:0) + Oxidized ferredoxin + 4 NADPH + O2 -> Digalactosyldiacylglycerol (1-(9Z,12Z,15Z)-octadecatrienoyl,2-hexadecanoyl, 18:3(9Z,12Z,15Z)/16:0) + Reduced ferredoxin + 2 H2O + 4 NADP+  (cytosol)
   Genes: TOT_040000881-t26_1-p1

121. Omega-3 desaturase (18:3(9Z,12Z,15Z)/16:3(7Z,10Z,13Z)) (MGDG) (MGDGW3DS1839Z12Z15Z1637Z10Z13Z1c)
   Oxidized ferredoxin + Monogalactosyldiacylglycerol (1-(9Z,12Z)-octadecadienoyl,2-(7Z,10Z,13Z)-hexadecatrienoyl, 18:2(9Z,12Z)/16:3(7Z,10Z,13Z)) + 4 NADPH + O2 -> Reduced ferredoxin + 2 H2O + Monogalactosyldiacylglycerol (1-(9Z,12Z,15Z)-octadecatrienoyl,2-(7Z,10Z,13Z)-hexadecatrienoyl, 18:3(9Z,12Z,15Z)/16:3(7Z,10Z,13Z)) + 4 NADP+  (cytosol)
   Genes: TOT_040000881-t26_1-p1

122. Omega-3 desaturase (18:3(9Z,12Z,15Z)/16:4(4Z,7Z,10Z,13Z)) (MGDG) (MGDGW3DS1839Z12Z15Z1644Z7Z10Z13Z2c)
   Oxidized ferredoxin + Monogalactosyldiacylglycerol (1-(9Z,12Z,15Z)-octadecatrienoyl,2-(7Z,10Z,13Z)-hexadecatrienoyl, 18:3(9Z,12Z,15Z)/16:3(7Z,10Z,13Z)) + 4 NADPH + O2 -> Reduced ferredoxin + 2 H2O + Monogalactosyldiacylglycerol (1-(9Z,12Z,15Z)-octadecatrienoyl,2-(4Z,7Z,10Z,13Z)-hexadecatetraenoyl, 18:3(9Z,12Z,15Z)/16:4(4Z,7Z,10Z,13Z)) + 4 NADP+  (cytosol)
   Genes: TOT_040000881-t26_1-p1

123. Omega-3 desaturase (18:3(9Z,12Z,15Z)/16:3(7Z,10Z,13Z)) (MGDG) (MGDGW3DS1839Z12Z15Z1637Z10Z13Z2c)
   Oxidized ferredoxin + Monogalactosyldiacylglycerol (1-(9Z,12Z,15Z)-octadecatrienoyl,2-(7Z,10Z)-hexadecadienoyl, 18:3(9Z,12Z,15Z)/16:2(7Z,10Z)) + 4 NADPH + O2 -> Reduced ferredoxin + 2 H2O + Monogalactosyldiacylglycerol (1-(9Z,12Z,15Z)-octadecatrienoyl,2-(7Z,10Z,13Z)-hexadecatrienoyl, 18:3(9Z,12Z,15Z)/16:3(7Z,10Z,13Z)) + 4 NADP+  (cytosol)
   Genes: TOT_040000881-t26_1-p1

124. Omega-6 desaturase (18:2(9Z,12Z)/16:0) (MGDG) (MGDGW6DS1829Z12Z160c)
   Oxidized ferredoxin + Monogalactosyldiacylglycerol (1-(9Z)-octadecenoyl,2-hexadecanoyl, 18:1(9Z)/16:0) + 4 NADPH + O2 -> Reduced ferredoxin + 2 H2O + Monogalactosyldiacylglycerol (1-(9Z,12Z)-octadecadienoyl,2-hexadecanoyl, 18:2(9Z,12Z)/16:0) + 4 NADP+  (cytosol)
   Genes: TOT_040000881-t26_1-p1

125. Omega-3 desaturase (18:3(9Z,12Z,15Z)/16:0) (MGDG) (MGDGW3DS1839Z12Z15Z160c)
   Oxidized ferredoxin + Monogalactosyldiacylglycerol (1-(9Z,12Z)-octadecadienoyl,2-hexadecanoyl, 18:2(9Z,12Z)/16:0) + 4 NADPH + O2 -> Reduced ferredoxin + 2 H2O + Monogalactosyldiacylglycerol (1-(9Z,12Z,15Z)-octadecatrienoyl,2-hexadecanoyl, 18:3(9Z,12Z,15Z)/16:0) + 4 NADP+  (cytosol)
   Genes: TOT_040000881-t26_1-p1

126. Monogalatcosyldiacylglycerol palmitate delta7-desaturase (18:2(9Z,12Z)/16:1(7Z)) (MGDGD7DS1829Z12Z1617Zc)
   Oxidized ferredoxin + Monogalactosyldiacylglycerol (1-(9Z,12Z)-octadecadienoyl,2-hexadecanoyl, 18:2(9Z,12Z)/16:0) + 4 NADPH + O2 -> Reduced ferredoxin + 2 H2O + Monogalactosyldiacylglycerol (1-(9Z,12Z)-octadecadienoyl,2-(7Z)-hexadecenoyl, 18:2(9Z,12Z)/16:1(7Z)) + 4 NADP+  (cytosol)
   Genes: TOT_040000881-t26_1-p1

127. Omega-6 desaturase (18:2(9Z,12Z)/16:2(7Z,10Z)) (MGDG) (MGDGW6DS1829Z12Z1627Z10Z2c)
   Oxidized ferredoxin + Monogalactosyldiacylglycerol (1-(9Z,12Z)-octadecadienoyl,2-(7Z)-hexadecenoyl, 18:2(9Z,12Z)/16:1(7Z)) + 4 NADPH + O2 -> Reduced ferredoxin + 2 H2O + Monogalactosyldiacylglycerol (1-(9Z,12Z)-octadecadienoyl,2-(7Z,10Z)-hexadecadienoyl, 18:2(9Z,12Z)/16:2(7Z,10Z)) + 4 NADP+  (cytosol)
   Genes: TOT_040000881-t26_1-p1

128. Monogalatcosyldiacylglycerol 16-carbon delta4-desaturase (18:2(9Z,12Z)/16:3(4Z,7Z,10Z)) (MGDGD4DS1829Z12Z1634Z7Z10Zc)
   Oxidized ferredoxin + Monogalactosyldiacylglycerol (1-(9Z,12Z)-octadecadienoyl,2-(7Z,10Z)-hexadecadienoyl, 18:2(9Z,12Z)/16:2(7Z,10Z)) + 4 NADPH + O2 -> Reduced ferredoxin + 2 H2O + Monogalactosyldiacylglycerol (1-(9Z,12Z)-octadecadienoyl,2-(4Z,7Z,10Z)-hexadecatrienoyl, 18:2(9Z,12Z)/16:3(4Z,7Z,10Z)) + 4 NADP+  (cytosol)
   Genes: TOT_040000881-t26_1-p1

129. Omega-3 desaturase (18:2(9Z,12Z)/16:4(4Z,7Z,10Z,13Z)) (MGDGW3DS1829Z12Z1644Z7Z10Z13Zc)
   Oxidized ferredoxin + Monogalactosyldiacylglycerol (1-(9Z,12Z)-octadecadienoyl,2-(4Z,7Z,10Z)-hexadecatrienoyl, 18:2(9Z,12Z)/16:3(4Z,7Z,10Z)) + 4 NADPH + O2 -> Reduced ferredoxin + 2 H2O + Monogalactosyldiacylglycerol (1-(9Z,12Z)-octadecadienoyl,2-(4Z,7Z,10Z,13Z)-hexadecatetraenoyl, 18:2(9Z,12Z)/16:4(4Z,7Z,10Z,13Z)) + 4 NADP+  (cytosol)
   Genes: TOT_040000881-t26_1-p1

130. Omega-3 desaturase (18:3(9Z,12Z,15Z)/16:4(4Z,7Z,10Z,13Z)) (MGDG) (MGDGW3DS1839Z12Z15Z1644Z7Z10Z13Z1c)
   Oxidized ferredoxin + Monogalactosyldiacylglycerol (1-(9Z,12Z)-octadecadienoyl,2-(4Z,7Z,10Z,13Z)-hexadecatetraenoyl, 18:2(9Z,12Z)/16:4(4Z,7Z,10Z,13Z)) + 4 NADPH + O2 -> Reduced ferredoxin + 2 H2O + Monogalactosyldiacylglycerol (1-(9Z,12Z,15Z)-octadecatrienoyl,2-(4Z,7Z,10Z,13Z)-hexadecatetraenoyl, 18:3(9Z,12Z,15Z)/16:4(4Z,7Z,10Z,13Z)) + 4 NADP+  (cytosol)
   Genes: TOT_040000881-t26_1-p1

131. Omega-3 desaturase (18:3(9Z,12Z,15Z)/16:3(4Z,7Z,10Z)) (MGDG) (MGDGW3DS1839Z12Z15Z1634Z7Z10Zc)
   Oxidized ferredoxin + Monogalactosyldiacylglycerol (1-(9Z,12Z)-octadecadienoyl,2-(4Z,7Z,10Z)-hexadecatrienoyl, 18:2(9Z,12Z)/16:3(4Z,7Z,10Z)) + 4 NADPH + O2 -> Reduced ferredoxin + 2 H2O + Monogalactosyldiacylglycerol (1-(9Z,12Z,15Z)-octadecatrienoyl,2-(4Z,7Z,10Z)-hexadecatrienoyl, 18:3(9Z,12Z,15Z)/16:3(4Z,7Z,10Z)) + 4 NADP+  (cytosol)
   Genes: TOT_040000881-t26_1-p1

132. Monogalatcosyldiacylglycerol 16-carbon delta4-desaturase (18:3(9Z,12Z,15Z)/16:4(4Z,7Z,10Z,13Z)) (MGDGD4DS1839Z12Z15Z1644Z7Z10Z13Zc)
   Oxidized ferredoxin + Monogalactosyldiacylglycerol (1-(9Z,12Z,15Z)-octadecatrienoyl,2-(4Z,7Z,10Z)-hexadecatrienoyl, 18:3(9Z,12Z,15Z)/16:3(4Z,7Z,10Z)) + 4 NADPH + O2 -> Reduced ferredoxin + 2 H2O + Monogalactosyldiacylglycerol (1-(9Z,12Z,15Z)-octadecatrienoyl,2-(4Z,7Z,10Z,13Z)-hexadecatetraenoyl, 18:3(9Z,12Z,15Z)/16:4(4Z,7Z,10Z,13Z)) + 4 NADP+  (cytosol)
   Genes: TOT_040000881-t26_1-p1

133. Omega-3 desaturase (18:2(9Z,12Z)/16:3(7Z,10Z,13Z)) (MGDG) (MGDGW3DS1829Z12Z1637Z10Z13Zc)
   Oxidized ferredoxin + Monogalactosyldiacylglycerol (1-(9Z,12Z)-octadecadienoyl,2-(7Z,10Z)-hexadecadienoyl, 18:2(9Z,12Z)/16:2(7Z,10Z)) + 4 NADPH + O2 -> Reduced ferredoxin + 2 H2O + Monogalactosyldiacylglycerol (1-(9Z,12Z)-octadecadienoyl,2-(7Z,10Z,13Z)-hexadecatrienoyl, 18:2(9Z,12Z)/16:3(7Z,10Z,13Z)) + 4 NADP+  (cytosol)
   Genes: TOT_040000881-t26_1-p1

134. Monogalatcosyldiacylglycerol 16-carbon delta4-desaturase (18:2(9Z,12Z)/16:4(4Z,7Z,10Z,13Z)) (MGDGD4DS1829Z12Z1644Z7Z10Z13Zc)
   Oxidized ferredoxin + Monogalactosyldiacylglycerol (1-(9Z,12Z)-octadecadienoyl,2-(7Z,10Z,13Z)-hexadecatrienoyl, 18:2(9Z,12Z)/16:3(7Z,10Z,13Z)) + 4 NADPH + O2 -> Reduced ferredoxin + 2 H2O + Monogalactosyldiacylglycerol (1-(9Z,12Z)-octadecadienoyl,2-(4Z,7Z,10Z,13Z)-hexadecatetraenoyl, 18:2(9Z,12Z)/16:4(4Z,7Z,10Z,13Z)) + 4 NADP+  (cytosol)
   Genes: TOT_040000881-t26_1-p1

135. Omega-3 desaturase (18:3(9Z,12Z,15Z)/16:2(7Z,10Z)) (MGDG) (MGDGW3DS1839Z12Z15Z1627Z10Zc)
   Oxidized ferredoxin + Monogalactosyldiacylglycerol (1-(9Z,12Z)-octadecadienoyl,2-(7Z,10Z)-hexadecadienoyl, 18:2(9Z,12Z)/16:2(7Z,10Z)) + 4 NADPH + O2 -> Reduced ferredoxin + 2 H2O + Monogalactosyldiacylglycerol (1-(9Z,12Z,15Z)-octadecatrienoyl,2-(7Z,10Z)-hexadecadienoyl, 18:3(9Z,12Z,15Z)/16:2(7Z,10Z)) + 4 NADP+  (cytosol)
   Genes: TOT_040000881-t26_1-p1

136. Monogalatcosyldiacylglycerol 16-carbon delta4-desaturase (18:3(9Z,12Z,15Z)/16:3(4Z,7Z,10Z)) (MGDGD4DS1839Z12Z15Z1634Z7Z10Zc)
   Oxidized ferredoxin + Monogalactosyldiacylglycerol (1-(9Z,12Z,15Z)-octadecatrienoyl,2-(7Z,10Z)-hexadecadienoyl, 18:3(9Z,12Z,15Z)/16:2(7Z,10Z)) + 4 NADPH + O2 -> Reduced ferredoxin + 2 H2O + Monogalactosyldiacylglycerol (1-(9Z,12Z,15Z)-octadecatrienoyl,2-(4Z,7Z,10Z)-hexadecatrienoyl, 18:3(9Z,12Z,15Z)/16:3(4Z,7Z,10Z)) + 4 NADP+  (cytosol)
   Genes: TOT_040000881-t26_1-p1

137. Omega-6 desaturase (18:2(9Z,12Z)/16:4(4Z,7Z,10Z,13Z)) (MGDGW6DS1829Z12Z1644Z7Z10Z13Zc)
   Oxidized ferredoxin + Monogalactosyldiacylglycerol (1-(9Z)-octadecenoyl,2-(4Z,7Z,10Z,13Z)-hexadecatetraenoyl, 18:1(9Z)/16:4(4Z,7Z,10Z,13Z)) + 4 NADPH + O2 -> Reduced ferredoxin + 2 H2O + Monogalactosyldiacylglycerol (1-(9Z,12Z)-octadecadienoyl,2-(4Z,7Z,10Z,13Z)-hexadecatetraenoyl, 18:2(9Z,12Z)/16:4(4Z,7Z,10Z,13Z)) + 4 NADP+  (cytosol)
   Genes: TOT_040000881-t26_1-p1

138. Digalatcosyldiacylglycerol 16-carbon delta4-desaturase (18:2(9Z,12Z)/16:3(4Z,7Z,10Z)) (DGDGD4DS1829Z12Z1634Z7Z10Zc)
   Digalactosyldiacylglycerol (1-(9Z,12Z)-octadecadienoyl,2-(7Z,10Z)-hexadecadienoyl, 18:2(9Z,12Z)/16:2(7Z,10Z)) + Oxidized ferredoxin + 4 NADPH + O2 -> Digalactosyldiacylglycerol (1-(9Z,12Z)-octadecadienoyl,2-(4Z,7Z,10Z)-hexadecatrienoyl, 18:2(9Z,12Z)/16:3(4Z,7Z,10Z)) + Reduced ferredoxin + 2 H2O + 4 NADP+  (cytosol)
   Genes: TOT_040000881-t26_1-p1

139. Digalatcosyldiacylglycerol palmitate delta7-desaturase (18:1(9Z)/16:1(7Z)) (DGDGD7DS1819Z1617Zc)
   Digalactosyldiacylglycerol (1-(9Z)-octadecenoyl,2-hexadecanoyl, 18:1(9Z)/16:0) + Oxidized ferredoxin + 4 NADPH + O2 -> Digalactosyldiacylglycerol (1-(9Z)-octadecenoyl,2-(7Z)-hexadecenoyl, 18:1(9Z)/16:1(7Z)) + Reduced ferredoxin + 2 H2O + 4 NADP+  (cytosol)
   Genes: TOT_040000881-t26_1-p1

140. Omega-6 desaturase (18:2(9Z,12Z)/16:1(7Z)) (DGDG) (DGDGW6DS1829Z12Z1617Zc)
   Digalactosyldiacylglycerol (1-(9Z)-octadecenoyl,2-(7Z)-hexadecenoyl, 18:1(9Z)/16:1(7Z)) + Oxidized ferredoxin + 4 NADPH + O2 -> Digalactosyldiacylglycerol (1-(9Z,12Z)-octadecadienoyl,2-(7Z)-hexadecenoyl, 18:2(9Z,12Z)/16:1(7Z)) + Reduced ferredoxin + 2 H2O + 4 NADP+  (cytosol)
   Genes: TOT_040000881-t26_1-p1

141. Omega-6 desaturase (18:1(9Z)/16:2(7Z,10Z)) (DGDG) (DGDGW6DS1819Z1627Z10Zc)
   Digalactosyldiacylglycerol (1-(9Z)-octadecenoyl,2-(7Z)-hexadecenoyl, 18:1(9Z)/16:1(7Z)) + Oxidized ferredoxin + 4 NADPH + O2 -> Digalactosyldiacylglycerol (1-(9Z)-octadecenoyl,2-(7Z,10Z)-hexadecadienoyl, 18:1(9Z)/16:2(7Z,10Z)) + Reduced ferredoxin + 2 H2O + 4 NADP+  (cytosol)
   Genes: TOT_040000881-t26_1-p1

142. Omega-3 desaturase (18:1(9Z)/16:3(7Z,10Z,13Z)) (DGDG) (DGDGW3DS1819Z1637Z10Z13Zc)
   Digalactosyldiacylglycerol (1-(9Z)-octadecenoyl,2-(7Z,10Z)-hexadecadienoyl, 18:1(9Z)/16:2(7Z,10Z)) + Oxidized ferredoxin + 4 NADPH + O2 -> Digalactosyldiacylglycerol (1-(9Z)-octadecenoyl,2-(7Z,10Z,13Z)-hexadecatrienoyl, 18:1(9Z)/16:3(7Z,10Z,13Z)) + Reduced ferredoxin + 2 H2O + 4 NADP+  (cytosol)
   Genes: TOT_040000881-t26_1-p1

143. Omega-6 desaturase (18:2(9Z,12Z)/16:3(7Z,10Z,13Z)) (DGDG) (DGDGW6DS1829Z12Z1637Z10Z13Zc)
   Digalactosyldiacylglycerol (1-(9Z)-octadecenoyl,2-(7Z,10Z,13Z)-hexadecatrienoyl, 18:1(9Z)/16:3(7Z,10Z,13Z)) + Oxidized ferredoxin + 4 NADPH + O2 -> Digalactosyldiacylglycerol (1-(9Z,12Z)-octadecadienoyl,2-(7Z,10Z,13Z)-hexadecatrienoyl, 18:2(9Z,12Z)/16:3(7Z,10Z,13Z)) + Reduced ferredoxin + 2 H2O + 4 NADP+  (cytosol)
   Genes: TOT_040000881-t26_1-p1

144. Omega-3 desaturase (18:3(9Z,12Z,15Z)/16:3(7Z,10Z,13Z)) (DGDG) (DGDGW3DS1839Z12Z15Z1637Z10Z13Z1c)
   Digalactosyldiacylglycerol (1-(9Z,12Z)-octadecadienoyl,2-(7Z,10Z,13Z)-hexadecatrienoyl, 18:2(9Z,12Z)/16:3(7Z,10Z,13Z)) + Oxidized ferredoxin + 4 NADPH + O2 -> Digalactosyldiacylglycerol (1-(9Z,12Z,15Z)-octadecatrienoyl,2-(7Z,10Z,13Z)-hexadecatrienoyl, 18:3(9Z,12Z,15Z)/16:3(7Z,10Z,13Z)) + Reduced ferredoxin + 2 H2O + 4 NADP+  (cytosol)
   Genes: TOT_040000881-t26_1-p1

145. Omega-6 desaturase (18:2(9Z,12Z)/16:2(7Z,10Z)) (DGDG) (DGDGW6DS1829Z12Z1627Z10Z1c)
   Digalactosyldiacylglycerol (1-(9Z)-octadecenoyl,2-(7Z,10Z)-hexadecadienoyl, 18:1(9Z)/16:2(7Z,10Z)) + Oxidized ferredoxin + 4 NADPH + O2 -> Digalactosyldiacylglycerol (1-(9Z,12Z)-octadecadienoyl,2-(7Z,10Z)-hexadecadienoyl, 18:2(9Z,12Z)/16:2(7Z,10Z)) + Reduced ferredoxin + 2 H2O + 4 NADP+  (cytosol)
   Genes: TOT_040000881-t26_1-p1

146. Omega-3 desaturase (18:2(9Z,12Z)/16:3(7Z,10Z,13Z)) (DGDG) (DGDGW3DS1829Z12Z1637Z10Z13Zc)
   Digalactosyldiacylglycerol (1-(9Z,12Z)-octadecadienoyl,2-(7Z,10Z)-hexadecadienoyl, 18:2(9Z,12Z)/16:2(7Z,10Z)) + Oxidized ferredoxin + 4 NADPH + O2 -> Digalactosyldiacylglycerol (1-(9Z,12Z)-octadecadienoyl,2-(7Z,10Z,13Z)-hexadecatrienoyl, 18:2(9Z,12Z)/16:3(7Z,10Z,13Z)) + Reduced ferredoxin + 2 H2O + 4 NADP+  (cytosol)
   Genes: TOT_040000881-t26_1-p1

147. Omega-6 desaturase (18:1(9Z)/16:2(7Z,10Z)) (MGDG) (MGDGW6DS1819Z1627Z10Zc)
   Oxidized ferredoxin + Monogalactosyldiacylglycerol (1-(9Z)-octadecenoyl,2-(7Z)-hexadecenoyl, 18:1(9Z)/16:1(7Z)) + 4 NADPH + O2 -> Reduced ferredoxin + 2 H2O + Monogalactosyldiacylglycerol (1-(9Z)-octadecenoyl,2-(7Z,10Z)-hexadecadienoyl, 18:1(9Z)/16:2(7Z,10Z)) + 4 NADP+  (cytosol)
   Genes: TOT_040000881-t26_1-p1

148. Omega-6 desaturase (18:2(9Z,12Z)/16:2(7Z,10Z)) (MGDG) (MGDGW6DS1829Z12Z1627Z10Z1c)
   Oxidized ferredoxin + Monogalactosyldiacylglycerol (1-(9Z)-octadecenoyl,2-(7Z,10Z)-hexadecadienoyl, 18:1(9Z)/16:2(7Z,10Z)) + 4 NADPH + O2 -> Reduced ferredoxin + 2 H2O + Monogalactosyldiacylglycerol (1-(9Z,12Z)-octadecadienoyl,2-(7Z,10Z)-hexadecadienoyl, 18:2(9Z,12Z)/16:2(7Z,10Z)) + 4 NADP+  (cytosol)
   Genes: TOT_040000881-t26_1-p1

149. Omega-3 desaturase (18:1(9Z)/16:3(7Z,10Z,13Z)) (MGDG) (MGDGW3DS1819Z1637Z10Z13Zc)
   Oxidized ferredoxin + Monogalactosyldiacylglycerol (1-(9Z)-octadecenoyl,2-(7Z,10Z)-hexadecadienoyl, 18:1(9Z)/16:2(7Z,10Z)) + 4 NADPH + O2 -> Reduced ferredoxin + 2 H2O + Monogalactosyldiacylglycerol (1-(9Z)-octadecenoyl,2-(7Z,10Z,13Z)-hexadecatrienoyl, 18:1(9Z)/16:3(7Z,10Z,13Z)) + 4 NADP+  (cytosol)
   Genes: TOT_040000881-t26_1-p1

150. Monogalatcosyldiacylglycerol 16-carbon delta4-desaturase (18:1(9Z)/16:4(4Z,7Z,10Z,13Z)) (MGDGD4DS1819Z1644Z7Z10Z13Zc)
   Oxidized ferredoxin + Monogalactosyldiacylglycerol (1-(9Z)-octadecenoyl,2-(7Z,10Z,13Z)-hexadecatrienoyl, 18:1(9Z)/16:3(7Z,10Z,13Z)) + 4 NADPH + O2 -> Reduced ferredoxin + 2 H2O + Monogalactosyldiacylglycerol (1-(9Z)-octadecenoyl,2-(4Z,7Z,10Z,13Z)-hexadecatetraenoyl, 18:1(9Z)/16:4(4Z,7Z,10Z,13Z)) + 4 NADP+  (cytosol)
   Genes: TOT_040000881-t26_1-p1

151. Omega-6 desaturase (18:2(9Z,12Z)/16:3(7Z,10Z,13Z)) (MGDG) (MGDGW6DS1829Z12Z1637Z10Z13Zc)
   Oxidized ferredoxin + Monogalactosyldiacylglycerol (1-(9Z)-octadecenoyl,2-(7Z,10Z,13Z)-hexadecatrienoyl, 18:1(9Z)/16:3(7Z,10Z,13Z)) + 4 NADPH + O2 -> Reduced ferredoxin + 2 H2O + Monogalactosyldiacylglycerol (1-(9Z,12Z)-octadecadienoyl,2-(7Z,10Z,13Z)-hexadecatrienoyl, 18:2(9Z,12Z)/16:3(7Z,10Z,13Z)) + 4 NADP+  (cytosol)
   Genes: TOT_040000881-t26_1-p1

152. Omega-6 desaturase (18:2(9Z,12Z)/16:0) (DGDG) (DGDGW6DS1829Z12Z160c)
   Digalactosyldiacylglycerol (1-(9Z)-octadecenoyl,2-hexadecanoyl, 18:1(9Z)/16:0) + Oxidized ferredoxin + 4 NADPH + O2 -> Digalactosyldiacylglycerol (1-(9Z,12Z)-octadecadienoyl,2-hexadecanoyl, 18:2(9Z,12Z)/16:0) + Reduced ferredoxin + 2 H2O + 4 NADP+  (cytosol)
   Genes: TOT_040000881-t26_1-p1

153. Digalatcosyldiacylglycerol palmitate delta7-desaturase (18:2(9Z,12Z)/16:1(7Z)) (DGDGD7DS1829Z12Z1617Zc)
   Digalactosyldiacylglycerol (1-(9Z,12Z)-octadecadienoyl,2-hexadecanoyl, 18:2(9Z,12Z)/16:0) + Oxidized ferredoxin + 4 NADPH + O2 -> Digalactosyldiacylglycerol (1-(9Z,12Z)-octadecadienoyl,2-(7Z)-hexadecenoyl, 18:2(9Z,12Z)/16:1(7Z)) + Reduced ferredoxin + 2 H2O + 4 NADP+  (cytosol)
   Genes: TOT_040000881-t26_1-p1

154. Omega-6 desaturase (18:2(9Z,12Z)/16:1(9Z)) (DGDG) (DGDGW6DS1829Z12Z1619Zc)
   Digalactosyldiacylglycerol (1-(9Z)-octadecenoyl,2-(9Z)-hexadecenoyl, 18:1(9Z)/16:1(9Z)) + Oxidized ferredoxin + 4 NADPH + O2 -> Digalactosyldiacylglycerol (1-(9Z,12Z)-octadecadienoyl,2-(9Z)-hexadecenoyl, 18:2(9Z,12Z)/16:1(9Z)) + Reduced ferredoxin + 2 H2O + 4 NADP+  (cytosol)
   Genes: TOT_040000881-t26_1-p1

155. Monogalatcosyldiacylglycerol palmitate delta7-desaturase (18:1(9Z)/16:1(7Z)) (MGDGD7DS1819Z1617Zc)
   Oxidized ferredoxin + Monogalactosyldiacylglycerol (1-(9Z)-octadecenoyl,2-hexadecanoyl, 18:1(9Z)/16:0) + 4 NADPH + O2 -> Reduced ferredoxin + 2 H2O + Monogalactosyldiacylglycerol (1-(9Z)-octadecenoyl,2-(7Z)-hexadecenoyl, 18:1(9Z)/16:1(7Z)) + 4 NADP+  (cytosol)
   Genes: TOT_040000881-t26_1-p1

156. Omega-6 desaturase (18:2(9Z,12Z)/16:1(7Z)) (MGDG) (MGDGW6DS1829Z12Z1617Zc)
   Oxidized ferredoxin + Monogalactosyldiacylglycerol (1-(9Z)-octadecenoyl,2-(7Z)-hexadecenoyl, 18:1(9Z)/16:1(7Z)) + 4 NADPH + O2 -> Reduced ferredoxin + 2 H2O + Monogalactosyldiacylglycerol (1-(9Z,12Z)-octadecadienoyl,2-(7Z)-hexadecenoyl, 18:2(9Z,12Z)/16:1(7Z)) + 4 NADP+  (cytosol)
   Genes: TOT_040000881-t26_1-p1

157. Digalatcosyldiacylglycerol 16-carbon delta4-desaturase (18:3(9Z,12Z,15Z)/16:3(4Z,7Z,10Z)) (DGDGD4DS1839Z12Z15Z1634Z7Z10Zc)
   Digalactosyldiacylglycerol (1-(9Z,12Z,15Z)-octadecatrienoyl,2-(7Z,10Z)-hexadecadienoyl, 18:3(9Z,12Z,15Z)/16:2(7Z,10Z)) + Oxidized ferredoxin + 4 NADPH + O2 -> Digalactosyldiacylglycerol (1-(9Z,12Z,15Z)-octadecatrienoyl,2-(4Z,7Z,10Z)-hexadecatrienoyl, 18:3(9Z,12Z,15Z)/16:3(4Z,7Z,10Z)) + Reduced ferredoxin + 2 H2O + 4 NADP+  (cytosol)
   Genes: TOT_040000881-t26_1-p1

158. Omega-6 desaturase (18:2(9Z,12Z)/16:1(9Z)) (MGDG) (MGDGW6DS1829Z12Z1619Zc)
   Oxidized ferredoxin + Monogalactosyldiacylglycerol (1-(9Z)-octadecenoyl,2-(9Z)-hexadecenoyl, 18:1(9Z)/16:1(9Z)) + 4 NADPH + O2 -> Reduced ferredoxin + 2 H2O + Monogalactosyldiacylglycerol (1-(9Z,12Z)-octadecadienoyl,2-(9Z)-hexadecenoyl, 18:2(9Z,12Z)/16:1(9Z)) + 4 NADP+  (cytosol)
   Genes: TOT_040000881-t26_1-p1

159. Omega-3 desaturase (18:3(9Z,12Z,15Z)/16:0) (SQDG) (SQDGW3DS1839Z12Z15Z160c)
   Oxidized ferredoxin + 4 NADPH + O2 + Sulfoquinovosyldiacylglycerol (1-(9Z,12Z)-octadecadienoyl,2-hexadecanoyl, 18:2(9Z,12Z)/16:0) -> Reduced ferredoxin + 2 H2O + 4 NADP+ + Sulfoquinovosyldiacylglycerol (1-(9Z,12Z,15Z)-octadecatrienoyl,2-hexadecanoyl, 18:3(9Z,12Z,15Z)/16:0)  (cytosol)
   Genes: TOT_040000881-t26_1-p1

160. L-lactate dehydrogenase (cytochrome) (LLDH_ferr_mc)
   2 Ferricytochrome c + L-Lactate -> 2 Ferrocytochrome c C42H53FeN8O6S2 + 2 H+ + Pyruvate  (cytosol)
   Genes: TOT_020000390-t26_1-p1 or TOT_040000572-t26_1-p1

161. Aspartate aminotransferase, glutamate forming (AATGc)
   3-Sulfino-L-alanine + 2-Oxoglutarate -> 3-Sulfinopyruvate + L-Glutamate  (cytosol)
   Genes: TOT_020000031-t26_1-p1

162. Aspartate aminotransferase, cysteine forming (CYSATmc)
   L-Glutamate + Mercaptopyruvate -> 2-Oxoglutarate + L-Cysteine  (cytosol)
   Genes: TOT_020000031-t26_1-p1

163. Aspartate aminotransferase, glutamate forming, mitochondria (AATGmc)
   3-Sulfino-L-alanine + 2-Oxoglutarate -> 3-Sulfinopyruvate + L-Glutamate  (cytosol)
   Genes: TOT_020000031-t26_1-p1

164. Aspartate aminotransferase, cysteine forming, mitochondria (CYSATc)
   L-Glutamate + Mercaptopyruvate -> 2-Oxoglutarate + L-Cysteine  (cytosol)
   Genes: TOT_020000031-t26_1-p1

165. generic_biomass
   0.1364 L-Alanine + 0.1349 L-Arginine + 0.6245 L-Asparagine + 0.2994 L-Aspartate + 60.01 ATP + 0.0674 L-Cysteine + 0.1353 L-Glutamine + 0.3505 L-Glutamate + 0.1827 Glycine + 0.1063 L-Histidine + 0.3566 L-Isoleucine + 0.3405 L-Leucine + 0.5124 L-Lysine + 0.1019 L-Methionine + 0.1823 L-Phenylalanine + 0.1085 L-Proline + 0.3055 L-Serine + 0.2045 L-Threonine + 0.02095 L-Tryptophan + 0.1379 L-Tyrosine + 0.203 L-Valine -> 59.81 ADP + biomass + 59.81 H+ + 59.806 Phosphate  (cytosol)

166. L-Phenylalanine:2-oxoglutarate aminotransferase, chloroplast (POAThc)
   L-Glutamate + Phenylpyruvate -> 2-Oxoglutarate + L-Phenylalanine  (cytosol)
   Genes: TOT_020000031-t26_1-p1

167. ATP:dGDP phosphotransferase, mitochondria (ATDGDmc)
   ATP + DGDP + H+ -> ADP + DGTP  (cytosol)
   Genes: TOT_020000413-t26_1-p1

168. Deoxynucleotide carrier (dgtp), mitochondrial (DGTPtmc)
   DGTP -> DGDP + H+  (cytosol)
   Genes: TOT_020000441-t26_1-p1

169. Cytochrome c oxidase, synechocystis (2 protons) (CYO1b2_sync)
   0.5 O2 + 2 Plastocyanin(Cu+) -> H2O + 2 H+ + 2 Plastocyanin(Cu2+)  (cytosol)
   Genes: TOT_060000001-t26_1-p1

170. Omega-6 desaturase (18:2(9Z,12Z)/16:0) (SQDG) (SQDGW6DS1829Z12Z160c)
   Oxidized ferredoxin + 4 NADPH + O2 + Sulfoquinovosyldiacylglycerol (1-(9Z)-octadecenoyl,2-hexadecanoyl, 18:1(9Z)/16:0) -> Reduced ferredoxin + 2 H2O + 4 NADP+ + Sulfoquinovosyldiacylglycerol (1-(9Z,12Z)-octadecadienoyl,2-hexadecanoyl, 18:2(9Z,12Z)/16:0)  (cytosol)
   Genes: TOT_040000881-t26_1-p1